AGORA2 Streptococcus salivarius K12: Methionine and cysteine metabolism
Organism: Streptococcus salivarius K12
27 reactions and 40 genes.

1. O-Acetyl-L-homoserine acetate-lyase, EC 2.5.1.49
   O-Acetyl-L-homoserine + Reduced thioredoxin + thiosulfate(2-) ⇌ Acetate + H+ + L-homocysteine + Sulfite + Oxidized thioredoxin  (cytosol)
   Genes: RSSL_RS05375

2. cysteine synthase (Thiosulfate), EC 2.5.1.47
   O-Acetyl-L-serine + Reduced thioredoxin + thiosulfate(2-) ⇌ Acetate + L-cysteine + H+ + Sulfite + Oxidized thioredoxin  (cytosol)
   Genes: RSSL_RS01855

3. Cysteine Desulfhydrase, EC 4.4.1.1
   L-cysteine + H2O → Hydrogen sulfide + Ammonium + Pyruvate  (cytosol)
   Genes: RSSL_RS04400

4. O-acetylhomoserine (thiol)-lyase, EC 2.5.1.49
   O-Acetyl-L-homoserine + Hydrogen sulfide → Acetate + H+ + L-homocysteine  (cytosol)
   Genes: 1200793.3.1025.peg

5. Adenosylhomocysteinase, EC 3.3.1.1
   S-Adenosyl-L-homocysteine + H2O ⇌ Adenosine + L-homocysteine  (cytosol)
   Genes: WP_002891684.1 or WP_002891670.1 or RSSL_RS08340 or WP_002891974.1

6. Cystathionine Beta-Synthase, EC 4.2.1.22
   L-homocysteine + L-serine → L-cystathionine + H2O  (cytosol)
   Genes: 1200793.3.326_5.peg

7. cystathionine b-lyase, EC 4.4.1.8
   L-cystathionine + H2O → L-homocysteine + Ammonium + Pyruvate  (cytosol)
   Genes: 1200793.3.828_18.peg

8. homocysteine S-methyltransferase, EC 2.1.1.10
   S-Adenosyl-L-methionine + L-homocysteine → S-Adenosyl-L-homocysteine + H+ + L-methionine  (cytosol)
   Genes: 1200793.3.534.peg

9. Methyltransferase, EC 2.1.1.-
   5 Methyltetrahydropteroyltri L glutamate + S-Adenosyl-L-homocysteine + H+ ⇌ S-Adenosyl-L-methionine + Tetrahydropteroyltri L glutamate  (cytosol)
   Genes: RSSL_RS06085 or WP_037597859.1 or RSSL_RS05720 or RSSL_RS09995

10. S-adenosyl-L-methionine:S-adenosyl-L-methionine 3-amino-3-carboxypropyltransferase
   3 S-Adenosyl-L-methionine ⇌ 3 5-Methylthioadenosine + 4 H+ + Nicotianamine  (cytosol)
   Genes: RSSL_RS01855

11. S-adenosylhomocysteine nucleosidase reversible, EC 3.2.2.9
   S-Adenosyl-L-homocysteine + H2O ⇌ Adenine + S-Ribosyl-L-homocysteine  (cytosol)
   Genes: RSSL_RS02845 and RSSL_RS02845

12. S-ribosylhomocysteine cleavage enzyme, EC 4.4.1.21
   S-Ribosyl-L-homocysteine → 4,5-dihydroxy-2,3-pentanedione + L-homocysteine  (cytosol)
   Genes: WP_002885585.1 or RSSL_RS02035

13. Homocysteine Methyltransferase, EC 2.1.1.10
   L-homocysteine + S-Methyl-L-methionine → H+ + 2 L-methionine  (cytosol)
   Genes: WP_037597554.1 or RSSL_RS02945

14. Methionine Adenosyltransferase, EC 2.5.1.6
   ATP + H2O + L-methionine → S-Adenosyl-L-methionine + phosphate + Diphosphate  (cytosol)
   Genes: RSSL_RS04680

15. L-methionine-S-oxide reductase, reversible, EC 1.8.4.13, 1.8.4.14
   L-Methionine Sulfoxide + Reduced thioredoxin ⇌ H2O + L-methionine + Oxidized thioredoxin  (cytosol)
   Genes: RSSL_RS06540

16. 5 methyltetrahydropteroyltriglutamate homocysteine S methyltransferase, EC 2.1.1.14
   5 Methyltetrahydropteroyltri L glutamate + L-homocysteine → L-methionine + Tetrahydropteroyltri L glutamate  (cytosol)
   Genes: 1200793.3.1096_18.peg or 1200793.3.1169_18.peg or 1200793.3.1946_18.peg

17. 3-sulfolactate bisulfite-lyase
   3-Sulfolactate ⇌ H+ + Pyruvate + Sulfite  (cytosol)
   Genes: WP_002891517.1 or RSSL_RS07710

18. O-succinylhomoserine lyase reversible, EC 4.2.99.9
   L-cysteine + O-Succinyl-L-homoserine ⇌ L-cystathionine + H+ + Succinate  (cytosol)
   Genes: RSSL_RS01785 or WP_002890005.1

19. cysteine synthase, EC 2.5.1.47
   O-Acetyl-L-serine + Hydrogen sulfide → Acetate + L-cysteine + H+  (cytosol)
   Genes: 1200793.3.326_5.peg

20. O-Acetyl-L-homoserine succinate-lyase (adding cysteine), EC 2.5.1.48
   O-Acetyl-L-homoserine + L-cysteine → Acetate + L-cystathionine + H+  (cytosol)
   Genes: 1200793.3.312.peg

21. O-succinylhomoserine lyase (H2S), irreversible, EC 4.2.99.9
   Hydrogen sulfide + O-Succinyl-L-homoserine → H+ + L-homocysteine + Succinate  (cytosol)
   Genes: RSSL_RS05375

22. homoserine O-succinyltransferase, EC 2.3.1.46
   L-homoserine + Succinyl-CoA → CoA + O-Succinyl-L-homoserine  (cytosol)
   Genes: 1200793.3.835.peg

23. O-succinylhomoserine lyase (elimination)
   H2O + O-Succinyl-L-homoserine → 2-Oxobutanoate + H+ + Ammonium + Succinate  (cytosol)
   Genes: RSSL_RS01785 or WP_002890005.1

24. 3-Mercaptolactate:NAD+ Oxidoreductase, EC 1.1.1.27
   3-Mercaptolactate + NAD+ ⇌ H+ + 3-mercaptopyruvate + NADH  (cytosol)
   Genes: WP_037597594.1 or RSSL_RS06225 or RSSL_RS03365 or WP_004182359.1

25. Serine acetyltransferase (EC 2.3.1.30)
   Acetyl-CoA + L-serine → O-Acetyl-L-serine + CoA  (cytosol)
   Genes: 1200793.3.1836_3.peg or 1200793.3.74_1.peg

26. 2-keto-4-methylthiobutyrate transamination, EC 2.6.1.5, 2.6.1.57
   2-keto-4-methylthiobutyrate + L-glutamate → 2-Oxoglutarate + L-methionine  (cytosol)
   Genes: RSSL_RS02365

27. L-Serine Ammonia-Lyase Ec:4.3.1.17
   L-serine → Ammonium + Pyruvate  (cytosol)
   Genes: RSSL_RS06370 and RSSL_RS06365

Genes: RSSL_RS06085, WP_037597859.1, RSSL_RS05720, RSSL_RS09995, WP_002891684.1, WP_002891670.1, RSSL_RS08340, WP_002891974.1, RSSL_RS02845, 1200793.3.1025.peg, RSSL_RS05375, RSSL_RS01855, RSSL_RS04400, 1200793.3.326_5.peg, 1200793.3.828_18.peg, 1200793.3.534.peg, WP_037597554.1, RSSL_RS02945, 1200793.3.835.peg, WP_037597594.1, RSSL_RS06225, RSSL_RS03365, WP_004182359.1, RSSL_RS04680, 1200793.3.312.peg, RSSL_RS06540, 1200793.3.1096_18.peg, 1200793.3.1169_18.peg, 1200793.3.1946_18.peg, WP_002885585.1, RSSL_RS02035, 1200793.3.1836_3.peg, 1200793.3.74_1.peg, RSSL_RS01785, WP_002890005.1, WP_002891517.1, RSSL_RS07710, RSSL_RS02365, RSSL_RS06370, RSSL_RS06365